One subsystem of Skeletal Muscle ['T3(81403)'] (ACabbia/tissueModels-distance), a genome-scale metabolic model of an organism or community that the file does not name: 5 reactions and 8 genes.
The model file names no subsystems; reactions are grouped by the subsystem or pathway that their identifiers have in BiGG, VMH, KEGG or MetaCyc, so a group may be only a fragment of its pathway.

reaction | equation | compartment | EC | gene rule | PMID
2-Deoxyadenosine 5-diphosphate:oxidized-thioredoxin 2-oxidoreductase Purine metabolism EC:1.17.4.1 | dATP(4-) + H2O + thioredoxin disulfide -> ATP(4-) + thioredoxin | cytoplasm | - | HGNC:10451 and HGNC:10452 and HGNC:17296 | -
ATP:AMP phosphotransferase Purine metabolism EC:2.7.4.11 | ATP(4-) + dAMP(2-) <-> ADP(3-) + dADP(3-) | cytoplasm | - | HGNC:20091 or HGNC:361 or HGNC:362 or HGNC:363 or HGNC:365 | -
ATP:deoxyguanosine 5-phosphotransferase Purine metabolism EC:2.7.1.113 | ATP(4-) + 2'-deoxyguanosine -> ADP(3-) + dGMP(2-) + H+ | cytoplasm | - | - | -
2-Deoxyadenosine 5-diphosphate:oxidized-thioredoxin 2-oxidoreductase Purine metabolism EC:1.17.4.1 | dCTP + H2O + thioredoxin disulfide <-> CTP(4-) + thioredoxin | cytoplasm | - | HGNC:10451 and HGNC:10452 and HGNC:17296 | -
Guanosine aminohydrolase EC:3.5.4.15 | guanosine + H2O + H+ <-> ammonium + xanthosine | cytoplasm | 3.5.4.15 | - | -

Genes: HGNC:20091, HGNC:361, HGNC:362, HGNC:363, HGNC:365, HGNC:10451, HGNC:10452, HGNC:17296

Subsystem: Nucleotide interconversion